KBase model GCF_000828615.1: Fatty acid elongation
Organism: Thiolapillus brandeum
17 reactions and 3 genes.
The model file names no subsystems; reactions are grouped by the subsystem or pathway that their identifiers have in BiGG, VMH, KEGG or MetaCyc, so a group may be only a fragment of its pathway.

reaction | equation | compartment | EC | gene rule | PMID
(S)-3-Hydroxyhexadecanoyl-CoA:NAD+ oxidoreductase | NAD + (S)-3-Hydroxyhexadecanoyl-CoA ⇌ NADH + H+ + 3-Oxopalmitoyl-CoA | cytosol | 1.1.1.211, 1.1.1.35 | TBH_RS09045 | -
myristoyl-CoA:acetylCoA C-myristoyltransferase | Acetyl-CoA + Myristoyl-CoA ⇌ CoA + 3-Oxopalmitoyl-CoA | cytosol | 2.3.1.155, 2.3.1.16 | TBH_RS09040 | -
Hexanoyl-CoA:acetyl-CoA C-acyltransferase | Acetyl-CoA + Hexanoyl-CoA ⇌ CoA + 3-Oxooctanoyl-CoA | cytosol | 2.3.1.16 | TBH_RS09040 | -
(S)-Hydroxyoctanoyl-CoA:NAD+ oxidoreductase | NAD + (S)-Hydroxyoctanoyl-CoA ⇌ NADH + H+ + 3-Oxooctanoyl-CoA | cytosol | 1.1.1.211, 1.1.1.35 | TBH_RS09045 | -
(S)-Hydroxydecanoyl-CoA hydro-lyase | (S)-Hydroxydecanoyl-CoA ⇌ H2O + (2E)-Decenoyl-CoA | cytosol | 4.2.1.17, 4.2.1.74 | TBH_RS09045 and TBH_RS05415 | -
(S)-3-Hydroxydodecanoyl-CoA hydro-lyase | (S)-3-Hydroxydodecanoyl-CoA ⇌ H2O + (2E)-Dodecenoyl-CoA | cytosol | 4.2.1.17, 4.2.1.74 | TBH_RS09045 and TBH_RS05415 | -
(S)-3-Hydroxytetradecanoyl-CoA:NAD+ oxidoreductase | NAD + (S)-3-Hydroxytetradecanoyl-CoA ⇌ NADH + H+ + 3-Oxotetradecanoyl-CoA | cytosol | 1.1.1.211, 1.1.1.35 | TBH_RS09045 | -
Lauroyl-CoA:acetyl-CoA C-acyltransferase | Acetyl-CoA + Lauroyl-CoA ⇌ CoA + 3-Oxotetradecanoyl-CoA | cytosol | 2.3.1.16 | TBH_RS09040 | -
(S)-3-Hydroxyhexadecanoyl-CoA hydro-lyase | (S)-3-Hydroxyhexadecanoyl-CoA ⇌ H2O + (2E)-Hexadecenoyl-CoA | cytosol | 4.2.1.17, 4.2.1.74 | TBH_RS09045 and TBH_RS05415 | -
(S)-Hydroxydecanoyl-CoA:NAD+ oxidoreductase | NAD + (S)-Hydroxydecanoyl-CoA ⇌ NADH + H+ + 3-Oxodecanoyl-CoA | cytosol | 1.1.1.211, 1.1.1.35 | TBH_RS09045 | -
Octanoyl-CoA:acetyl-CoA C-acyltransferase | Acetyl-CoA + Octanoyl-CoA ⇌ CoA + 3-Oxodecanoyl-CoA | cytosol | 2.3.1.16 | TBH_RS09040 | -
(S)-Hydroxyoctanoyl-CoA hydro-lyase | (S)-Hydroxyoctanoyl-CoA ⇌ H2O + (2E)-Octenoyl-CoA | cytosol | 4.2.1.17, 4.2.1.74 | TBH_RS09045 and TBH_RS05415 | -
Decanoyl-CoA:acetyl-CoA C-acyltransferase | Acetyl-CoA + Decanoyl-CoA ⇌ CoA + 3-Oxododecanoyl-CoA | cytosol | 2.3.1.16 | TBH_RS09040 | -
(S)-3-Hydroxydodecanoyl-CoA:NAD+ oxidoreductase | NAD + (S)-3-Hydroxydodecanoyl-CoA ⇌ NADH + H+ + 3-Oxododecanoyl-CoA | cytosol | 1.1.1.211, 1.1.1.35 | TBH_RS09045 | -
(S)-Hydroxyhexanoyl-CoA:NAD+ oxidoreductase | NAD + (S)-Hydroxyhexanoyl-CoA ⇌ NADH + H+ + 3-Oxohexanoyl-CoA | cytosol | 1.1.1.211, 1.1.1.35 | TBH_RS09045 | -
butanoyl-CoA:acetyl-CoA C-butanoyltransferase | Acetyl-CoA + Butyryl-CoA ⇌ CoA + 3-Oxohexanoyl-CoA | cytosol | 2.3.1.16, 2.3.1.9 | TBH_RS09040 or TBH_RS09040 | -
(S)-3-Hydroxytetradecanoyl-CoA hydro-lyase | (S)-3-Hydroxytetradecanoyl-CoA ⇌ H2O + (2E)-Tetradecenoyl-CoA | cytosol | 4.2.1.17, 4.2.1.74 | TBH_RS09045 and TBH_RS05415 | -

Genes: TBH_RS09045, TBH_RS09040, TBH_RS05415